Biosynthesis of siderophore group nonribosomal peptides in Zunongwangia profunda (strain DSM 18752 / CCTCC AB 206139 / SM-A87)
Subsystem of Path2Models BMID000000141111, a genome-scale metabolic model of Zunongwangia profunda (strain DSM 18752 / CCTCC AB 206139 / SM-A87). It holds 1 reaction and 1 gene.
The model assigns no subsystems; reactions are grouped by the KEGG pathway of their KEGG reaction, so a group may be only a fragment of its pathway. Arrows are two-way because the pipeline did not curate directions.

- chorismate(2-) ⇌ isochorismate(2-) in the intracellular. chorismate hydroxymutase (EC 5.4.4.2, 5.4.99.6), encoded by ZPR_RS08125.